Citrate cycle (TCA cycle) - Jeongeupia sp. USM3
KEGG pathway jeu00020
Organism: Jeongeupia sp. USM3 (Prokaryotes > Bacteria > Betaproteobacteria > Jeongeupia)
The steps and any description are KEGG's general ones. This genome's genes are matched to them by orthology.
Only part of this genome's gene assignments is listed here.
Class: Metabolism > Carbohydrate metabolism

[Citrate cycle, second carbon oxidation, 2-oxoglutarate => oxaloacetate (module M00011, complete in this genome)]
(1) 2-Oxoglutarate + Enzyme N6-(lipoyl)lysine => [Dihydrolipoyllysine-residue succinyltransferase] S-succinyldihydrolipoyllysine. 2-Oxoglutarate + Thiamin diphosphate <=> 3-Carboxy-1-hydroxypropyl-ThPP + CO2 (R00621, EC 1.2.4.2). Catalysed by 2-oxoglutarate dehydrogenase E1 component: BJP62_00905. Then: 3-Carboxy-1-hydroxypropyl-ThPP + Enzyme N6-(lipoyl)lysine <=> [Dihydrolipoyllysine-residue succinyltransferase] S-succinyldihydrolipoyllysine + Thiamin diphosphate (R03316, EC 1.2.4.2). Catalysed by 2-oxoglutarate dehydrogenase E1 component: BJP62_00905. Alternatively: 2-Oxoglutarate + Enzyme N6-(lipoyl)lysine <=> [Dihydrolipoyllysine-residue succinyltransferase] S-succinyldihydrolipoyllysine + CO2 (R01700, EC 1.2.4.2). Catalysed by 2-oxoglutarate dehydrogenase E1 component: BJP62_00905.
(2) [Dihydrolipoyllysine-residue succinyltransferase] S-succinyldihydrolipoyllysine <=> Succinyl-CoA + Enzyme N6-(dihydrolipoyl)lysine. Succinyl-CoA + Enzyme N6-(dihydrolipoyl)lysine <=> CoA + [Dihydrolipoyllysine-residue succinyltransferase] S-succinyldihydrolipoyllysine (R02570, EC 2.3.1.61). Catalysed by 2-oxoglutarate dehydrogenase E2 component (dihydrolipoamide succinyltransferase): BJP62_00910.
(3) Enzyme N6-(dihydrolipoyl)lysine <=> Enzyme N6-(lipoyl)lysine. Enzyme N6-(dihydrolipoyl)lysine + NAD+ <=> Enzyme N6-(lipoyl)lysine + NADH + H+ (R07618, EC 1.8.1.4). Catalysed by dihydrolipoyl dehydrogenase: BJP62_00915, BJP62_11855, BJP62_16270.
(4) Succinyl-CoA <=> Succinate. ATP + Succinate + CoA <=> ADP + Orthophosphate + Succinyl-CoA (R00405, EC 6.2.1.5). Catalysed by succinyl-CoA synthetase alpha subunit: BJP62_00925; succinyl-CoA synthetase beta subunit: BJP62_00920.
(5) Succinate <=> Fumarate. Quinone + Succinate <=> Hydroquinone + Fumarate (R02164, EC 1.3.5.1). Catalysed by succinate dehydrogenase flavoprotein subunit: BJP62_00885; succinate dehydrogenase iron-sulfur subunit: BJP62_00890.
(6) Fumarate <=> (S)-Malate. (S)-Malate <=> Fumarate + H2O (R01082, EC 4.2.1.2). Catalysed by fumarate hydratase, class I: BJP62_03560; fumarate hydratase, class II: BJP62_16895.
(7) (S)-Malate <=> Oxaloacetate. (S)-Malate + NAD+ <=> Oxaloacetate + NADH + H+ (R00342, EC 1.1.1.37). Catalysed by malate dehydrogenase: BJP62_00865.

[Citrate cycle, first carbon oxidation, oxaloacetate => 2-oxoglutarate (module M00010, complete in this genome)]
(1) Oxaloacetate + Acetyl-CoA <=> Citrate. Citrate + CoA <=> Acetyl-CoA + H2O + Oxaloacetate (R00351, EC 2.3.3.1, 2.3.3.5). Catalysed by citrate synthase: BJP62_00900; 2-methylcitrate synthase: BJP62_00855.
(2) Citrate <=> Isocitrate. Citrate <=> cis-Aconitate + H2O (R01325, EC 4.2.1.3). Catalysed by aconitate hydratase: BJP62_02505; aconitate hydratase 2 / 2-methylisocitrate dehydratase: BJP62_02490. Then: Isocitrate <=> cis-Aconitate + H2O (R01900, EC 4.2.1.3). Catalysed by aconitate hydratase: BJP62_02505; aconitate hydratase 2 / 2-methylisocitrate dehydratase: BJP62_02490. Alternatively: Citrate <=> Isocitrate (R01324, EC 4.2.1.3). Catalysed by aconitate hydratase: BJP62_02505; aconitate hydratase 2 / 2-methylisocitrate dehydratase: BJP62_02490.
(3) Isocitrate => 2-Oxoglutarate. Isocitrate + NADP+ <=> Oxalosuccinate + NADPH + H+ (R01899, EC 1.1.1.42). Catalysed by isocitrate dehydrogenase: BJP62_14570. Then: Oxalosuccinate <=> 2-Oxoglutarate + CO2 (R00268, EC 1.1.1.42). Catalysed by isocitrate dehydrogenase: BJP62_14570. Alternatively: Isocitrate + NADP+ <=> 2-Oxoglutarate + CO2 + NADPH + H+ (R00267, EC 1.1.1.42). Catalysed by isocitrate dehydrogenase: BJP62_14570.

[Pyruvate oxidation, pyruvate => acetyl-CoA (module M00307, complete in this genome)]
(1) Pyruvate + Thiamin diphosphate => 2-(alpha-Hydroxyethyl)thiamine diphosphate. Pyruvate + Thiamin diphosphate <=> 2-(alpha-Hydroxyethyl)thiamine diphosphate + CO2 (R00014, EC 1.2.4.1). Catalysed by pyruvate dehydrogenase E1 component: BJP62_16280.
(2) 2-(alpha-Hydroxyethyl)thiamine diphosphate + Enzyme N6-(lipoyl)lysine <=> [Dihydrolipoyllysine-residue acetyltransferase] S-acetyldihydrolipoyllysine + Thiamin diphosphate (R03270, EC 1.2.4.1). Catalysed by pyruvate dehydrogenase E1 component: BJP62_16280.
(3) [Dihydrolipoyllysine-residue acetyltransferase] S-acetyldihydrolipoyllysine <=> Acetyl-CoA + Enzyme N6-(dihydrolipoyl)lysine. Acetyl-CoA + Enzyme N6-(dihydrolipoyl)lysine <=> CoA + [Dihydrolipoyllysine-residue acetyltransferase] S-acetyldihydrolipoyllysine (R02569, EC 2.3.1.12). Catalysed by pyruvate dehydrogenase E2 component (dihydrolipoyllysine-residue acetyltransferase): BJP62_16275.
- Alternative to steps 1-3: Pyruvate => Acetyl-CoA. Pyruvate + CoA + NAD+ <=> Acetyl-CoA + CO2 + NADH + H+ (R00209, EC 1.2.1.104). Catalysed by pyruvate dehydrogenase E1 component: BJP62_16280; dihydrolipoyl dehydrogenase: BJP62_00915, BJP62_11855, BJP62_16270; pyruvate dehydrogenase E2 component (dihydrolipoyllysine-residue acetyltransferase): BJP62_16275.
(4) Enzyme N6-(dihydrolipoyl)lysine <=> Enzyme N6-(lipoyl)lysine. Reaction R07618 (BJP62_00915, BJP62_11855, BJP62_16270), as in step 3 of module M00011.

[Modules complete in this genome]
- Citrate cycle, first carbon oxidation, oxaloacetate => 2-oxoglutarate (M00010)
- Citrate cycle, second carbon oxidation, 2-oxoglutarate => oxaloacetate (M00011)
- Pyruvate oxidation, pyruvate => acetyl-CoA (M00307)
- Methylcitrate cycle (M00982)
